soybeangeorge (diCenzo-Lab/011_2023_Soybean_FBA): GA12 biosynthesis
Organism: an organism or community that the file does not name
6 reactions and 5 genes.
The model file names no subsystems; reactions are grouped by the subsystem or pathway that their identifiers have in BiGG, VMH, KEGG or MetaCyc, so a group may be only a fragment of its pathway.

- H+ + NADPH + oxygen + ent-kaurene -> NADP+ + H2O + ent-kaurenol in the cytosol. ent-kaurene 19-hydroxylase, encoded by GN7V-64965 or GN7V-60029 or GN7V-61375.
- H+ + NADPH + oxygen + ent-kaurenol -> NADP+ + 2 H2O + ent-kaurenal in the cytosol. ent-kaurenol 19-dehydrogenase, encoded by GN7V-64965 or GN7V-60029 or GN7V-61375.
- NADPH + oxygen + ent-kaurenal -> NADP+ + H2O + ent-kaur-16-en-19-oate in the cytosol. ent-kaurenal 19-hydroxylase, encoded by GN7V-64965 or GN7V-60029 or GN7V-61375.
- H+ + NADPH + oxygen + ent-kaur-16-en-19-oate -> NADP+ + H2O + ent-7α-hydroxykaur-16-en-19-oate in the cytosol. ent-kaurenoate monooxygenase, encoded by GN7V-42094 or GN7V-44203.
- H+ + NADPH + oxygen + ent-7α-hydroxykaur-16-en-19-oate -> NADP+ + 2 H2O + gibberellin A12-aldehyde in the cytosol. ent-7α-hydroxykaur-16-en-19-oate monooxygenase, encoded by GN7V-42094 or GN7V-44203.
- NADPH + oxygen + gibberellin A12-aldehyde -> NADP+ + H2O + gibberellin A12 in the cytosol. GA12-aldehyde monooxygenase, encoded by GN7V-42094 or GN7V-44203.